One subsystem of 939 (emmaatlls/git_repository_emma), a genome-scale metabolic model of an organism or community that the file does not name: 22 reactions and 29 genes.
The model file names no subsystems; reactions are grouped by the subsystem or pathway that their identifiers have in BiGG, VMH, KEGG or MetaCyc, so a group may be only a fragment of its pathway.

reaction | equation | compartment | EC | gene rule | PMID
Alcohol dehydrogenase (ethanol, NADP) | Ethanol + Nicotinamide adenine dinucleotide phosphate ⇌ Acetaldehyde + H+ + Nicotinamide adenine dinucleotide phosphate - reduced | cytosol | 1.1.1.1, 1.1.1.184, 1.1.1.2, 1.1.1.21, 1.1.1.71 | - | -
Enolase | D-Glycerate 2-phosphate ⇌ H2O + Phosphoenolpyruvate | cytosol | 4.2.1.11 | GFFONJ_03594 | -
Pyruvate kinase | ADP + H+ + Phosphoenolpyruvate → ATP + Pyruvate | cytosol | 2.7.1.40 | GFFONJ_01582 or GFFONJ_04120 | -
L-lactate dehydrogenase | L-Lactate + Nicotinamide adenine dinucleotide ⇌ H+ + Nicotinamide adenine dinucleotide - reduced + Pyruvate | cytosol | 1.1.1.27 | GFFONJ_01579 | -
Pyruvate dehydrogenase | Coenzyme A + Nicotinamide adenine dinucleotide + Pyruvate → Acetyl-CoA + CO2 + Nicotinamide adenine dinucleotide - reduced | cytosol | 1.2.1.51, 1.2.4.1, 1.8.1.4, 2.3.1.12 | GFFONJ_02213 or GFFONJ_02629 or GFFONJ_03440 | -
Fructose-bisphosphate aldolase | D-Fructose 1,6-bisphosphate ⇌ Dihydroxyacetone phosphate + Glyceraldehyde 3-phosphate | cytosol | 4.1.2.13 | GFFONJ_00046 or GFFONJ_01690 or GFFONJ_04205 | -
Triose-phosphate isomerase | Dihydroxyacetone phosphate ⇌ Glyceraldehyde 3-phosphate | cytosol | 5.3.1.1 | GFFONJ_01700 or GFFONJ_03604 | -
Glyceraldehyde-3-phosphate dehydrogenase | Glyceraldehyde 3-phosphate + Nicotinamide adenine dinucleotide + Phosphate ⇌ 3-Phospho-D-glyceroyl phosphate + H+ + Nicotinamide adenine dinucleotide - reduced | cytosol | 1.2.1.12, 1.2.1.59 | GFFONJ_01695 | -
Phosphoglycerate kinase | 3-Phospho-D-glycerate + ATP ⇌ 3-Phospho-D-glyceroyl phosphate + ADP | cytosol | 2.7.2.3 | GFFONJ_01700 | -
Fructose-bisphosphatase | D-Fructose 1,6-bisphosphate + H2O → D-Fructose 6-phosphate + Phosphate | cytosol | 3.1.3.11 | GFFONJ_00009 or GFFONJ_00554 or GFFONJ_03957 | -
Glucose 6 phosphate isomerase | Beta D glucose 6 phosphate ⇌ D-Fructose 6-phosphate | cytosol | 5.3.1.9 | GFFONJ_03339 | -
Glucose-6-phosphate isomerase | D-Glucose 6-phosphate ⇌ D-Fructose 6-phosphate | cytosol | 5.3.1.9 | GFFONJ_03339 | -
Glucose-6-phosphateisomerase,glycosome | Alpha-D-glucose 6 phosphate ⇌ D-Fructose 6-phosphate | cytosol | - | GFFONJ_03339 | -
Aldose 1-epimerase (glucose) | D-Glucose (glc__bD_c) ⇌ D-Glucose (glc__D_c) | cytosol | - | GFFONJ_01101 | -
GalMr_2 | Alpha D-glucose ⇌ D-Glucose | cytosol | - | GFFONJ_00389 | -
Hexokinase (D-glucose:ATP) | ATP + D-Glucose → ADP + D-Glucose 6-phosphate + H+ | cytosol | 2.7.1.1, 2.7.1.2 | GFFONJ_01608 or GFFONJ_02528 or GFFONJ_04165 | -
Glycine-cleavage complex | Dihydrolipolprotein H2S2X + Nicotinamide adenine dinucleotide → H+ + Lipoylprotein S2X + Nicotinamide adenine dinucleotide - reduced | cytosol | 1.8.1.4 | GFFONJ_00244 or GFFONJ_02213 | -
Glucose-1-phosphate adenylyltransferase | ATP + D-Glucose 1-phosphate + H+ → ADPglucose + Diphosphate | cytosol | 2.7.7.27 | GFFONJ_02507 or GFFONJ_02943 | -
Phosphoenolpyruvate carboxykinase (GTP) | GTP + Oxaloacetate → CO2 + GDP + Phosphoenolpyruvate | cytosol | 4.1.1.32 | GFFONJ_00699 | -
Phosphoglycerate mutase | D-Glycerate 2-phosphate ⇌ 3-Phospho-D-glycerate | cytosol | 5.4.2.1, 5.4.2.11, 5.4.2.12 | GFFONJ_00177 or GFFONJ_01135 | -
1,4-alpha-glucan branching enzyme (glycogen -> bglycogen) | Glycogen C6H10O5 → Branching glycogen | cytosol | 2.4.1.18 | GFFONJ_02942 | -
Glycogen debranching enzyme (bglycogen -> glycogen) | Branching glycogen → Glycogen C6H10O5 | cytosol | 2.4.1.18 | - | -

Genes: GFFONJ_03594, GFFONJ_00046, GFFONJ_01690, GFFONJ_04205, GFFONJ_00009, GFFONJ_00554, GFFONJ_03957, GFFONJ_03339, GFFONJ_01101, GFFONJ_01695, GFFONJ_00244, GFFONJ_02213, GFFONJ_02942, GFFONJ_02507, GFFONJ_02943, GFFONJ_00389, GFFONJ_01608, GFFONJ_02528, GFFONJ_04165, GFFONJ_01579, GFFONJ_02629, GFFONJ_03440, GFFONJ_00699, GFFONJ_01700, GFFONJ_00177, GFFONJ_01135, GFFONJ_01582, GFFONJ_04120, GFFONJ_03604

Subsystem: Glycolysis / Gluconeogenesis